Lactobacillus perolens DSM 12744 (Tjmoutinho/Lactobacillus): Reactions with no subsystem (part 2 of 2)
Organism: Schleiferilactobacillus perolens DSM 12744
279 reactions and 234 genes.

reaction | equation | compartment | EC | gene rule | PMID
14-methyl-3-oxo-hexa-decanoyl-ACP:NADP+ oxidoreductase | NADPH + H+ + 14-methyl-3-oxo-hexa-decanoyl-ACP → NADP + 14-methyl-3-hydroxy-hexa-decanoyl-ACP | cytosol | 1.1.1.0 | - | -
14-methyl-3-hydroxy-hexa-decanoyl-ACP hydro-lyase | 14-methyl-3-hydroxy-hexa-decanoyl-ACP → H2O + 14-methyl-trans-hexa-dec-2-enoyl-ACP | cytosol | 4.2.1.0 | - | -
14-methyl-trans-hexa-dec-2-enoyl-ACP:NAD+ oxidoreductase (A-specific) | NADH + H+ + 14-methyl-trans-hexa-dec-2-enoyl-ACP → NAD + 14-methyl-hexa-decanoyl-ACP | cytosol | 1.3.1.0 | 1423792_._3_._peg_._868 | -
DNA replication | → DNA replication | cytosol | - | (1423792_._3_._peg_._2878 or 1423792_._3_._peg_._3105 or 1423792_._3_._peg_._3109) and 1423792_._3_._peg_._1288 and 1423792_._3_._peg_._1289 and 1423792_._3_._peg_._1296 and 1423792_._3_._peg_._1311 and 1423792_._3_._peg_._1320 and 1423792_._3_._peg_._1321 and 1423792_._3_._peg_._1328 and 1423792_._3_._peg_._1357 and 1423792_._3_._peg_._1498 and 1423792_._3_._peg_._1574 and 1423792_._3_._peg_._1575 and 1423792_._3_._peg_._1578 and 1423792_._3_._peg_._1579 and 1423792_._3_._peg_._1621 and 1423792_._3_._peg_._1627 and 1423792_._3_._peg_._2530 and 1423792_._3_._peg_._2551 and 1423792_._3_._peg_._3196 | -
ATP:guanidinoethyyl-methyl-phosphate phosphotransferase | ATP + Guanidinoethyl methyl phosphate ⇌ ADP + H+ + N'-Phosphoguanidinoethyl methyl phosphate | cytosol | 2.7.3.7 | 1423792_._3_._peg_._622 | -
ATP:D-ribose-5-phosphate 1-phosphotransferase | ATP + H+ + ribose-5-phosphate ⇌ ADP + Ribose 1,5-bisphosphate | cytosol | 2.7.1.18 | 1423792_._3_._peg_._1459 | -
isopentadecanoyl-lipoteichoic acid synthesis (n=24), linked, glucose substituted | 24 UDP-glucose + Isopentadecanoyllipoteichoic acid (n=24), linked, unsubstituted ⇌ 24 UDP + Isopentadecanoyllipoteichoic acid (n=24), linked, glucose substituted | cytosol | 2.4.1.52 | 1423792_._3_._peg_._2928 | -
isohexadecanoyl-phosphatidate cytidylyltransferase | CTP + 1,2-diisohexadecanoyl-sn-glycerol 3-phosphate ⇌ PPi + H+ + CDP-1,2-diisohexadecanoylglycerol | cytosol | 2.7.7.41 | 1423792_._3_._peg_._2577 | -
rxn03463 | CMP-N-acetylneuraminate + GT1a ⇌ CMP + H+ + GQ1 | cytosol | 2.4.99.8 | 1423792_._3_._peg_._2520 | -
Acylneuraminyl hydrolase | Neu5Ac + GT1b ⇌ H2O + GQ1 | cytosol | 3.2.1.18 | 1423792_._3_._peg_._109 or 1423792_._3_._peg_._136 or 1423792_._3_._peg_._152 or 1423792_._3_._peg_._391 or 1423792_._3_._peg_._624 or 1423792_._3_._peg_._96 | -
Lactose galactohydrolase | H2O + LACT ⇌ D-Glucose + Galactose | cytosol | 3.2.1.108, 3.2.1.23 | (1423792_._3_._peg_._1049 or 1423792_._3_._peg_._153 or 1423792_._3_._peg_._1686 or 1423792_._3_._peg_._1738 or 1423792_._3_._peg_._284 or 1423792_._3_._peg_._90) or (1423792_._3_._peg_._1049 or 1423792_._3_._peg_._153 or 1423792_._3_._peg_._1686 or 1423792_._3_._peg_._1738 or 1423792_._3_._peg_._284 or 1423792_._3_._peg_._90) | -
Maltodextrin glucosidase (maltopentaose) | H2O + Maltopentaose ⇌ D-Glucose + Maltotetraose | cytosol | - | 1423792_._3_._peg_._124 or 1423792_._3_._peg_._1980 or 1423792_._3_._peg_._2837 or 1423792_._3_._peg_._3224 | -
D-Glucose-1-phosphate:D-glucose-1-phosphate 6-phosphotransferase | 2 H+ + 2 Glucose-1-phosphate ⇌ D-Glucose + D-glucose-1,6-biphosphate | cytosol | 2.7.1.41 | 1423792_._3_._peg_._1825 or 1423792_._3_._peg_._700 or 1423792_._3_._peg_._977 | -
Maltodextrin glucosidase (maltohexaose) | H2O + Maltohexaose ⇌ D-Glucose + Maltopentaose | cytosol | - | 1423792_._3_._peg_._124 or 1423792_._3_._peg_._1980 or 1423792_._3_._peg_._2837 or 1423792_._3_._peg_._3224 | -
Maltodextrin glucosidase (maltotetraose) | H2O + Maltotetraose ⇌ D-Glucose + Amylotriose | cytosol | - | 1423792_._3_._peg_._124 or 1423792_._3_._peg_._1980 or 1423792_._3_._peg_._2837 or 1423792_._3_._peg_._3224 | -
D-glucose aldose-ketose-isomerase | D-Glucose ⇌ D-Fructose | cytosol | 5.3.1.5 | 1423792_._3_._peg_._1480 | -
ATP:D-fructose 6-phosphotransferase | ATP + D-Fructose ⇌ ADP + H+ + D-fructose-6-phosphate | cytosol | 2.7.1.1, 2.7.1.4 | 1423792_._3_._peg_._1603 or 1423792_._3_._peg_._235 | -
ITP:D-fructose-6-phosphate 1-phosphotransferase | ITP + D-fructose-6-phosphate ⇌ H+ + IDP + D-fructose-1,6-bisphosphate | cytosol | 2.7.1.11 | 1423792_._3_._peg_._1261 | -
UTP:D-fructose-6-phosphate 1-phosphotransferase | UTP + D-fructose-6-phosphate ⇌ UDP + H+ + D-fructose-1,6-bisphosphate | cytosol | 2.7.1.11 | 1423792_._3_._peg_._1261 | -
ADP:D-fructose-6-phosphate 1-phosphotransferase | ADP + D-fructose-6-phosphate ⇌ AMP + 2 H+ + D-fructose-1,6-bisphosphate | cytosol | 2.7.1.146 | 1423792_._3_._peg_._169 or 1423792_._3_._peg_._367 | -
CTP:D-fructose-6-phosphate 1-phosphotransferase | CTP + D-fructose-6-phosphate ⇌ H+ + CDP + D-fructose-1,6-bisphosphate | cytosol | 2.7.1.11 | 1423792_._3_._peg_._1261 | -
D-mannose-6-phosphate aldose-ketose-isomerase | D-mannose-6-phosphate ⇌ D-fructose-6-phosphate | cytosol | 5.3.1.8 | 1423792_._3_._peg_._3019 | -
D-glucose-6-phosphate aldose-ketose-isomerase | D-glucose-6-phosphate ⇌ D-fructose-6-phosphate | cytosol | 5.3.1.9 | 1423792_._3_._peg_._1480 | -
Maltodextrin glucosidase (maltoheptaose) | H2O + Maltoheptaose ⇌ D-Glucose + Maltohexaose | cytosol | - | 1423792_._3_._peg_._124 or 1423792_._3_._peg_._1980 or 1423792_._3_._peg_._2837 or 1423792_._3_._peg_._3224 | -
beta-glucosidase (methyl-alpha-D-glucoside) | H2O + alpha-Methyl-D-glucoside ⇌ D-Glucose + Methanol | cytosol | 3.2.1.21 | 1423792_._3_._peg_._109 or 1423792_._3_._peg_._136 or 1423792_._3_._peg_._152 or 1423792_._3_._peg_._391 or 1423792_._3_._peg_._624 or 1423792_._3_._peg_._96 | -
beta-glucosidase | H2O + beta-Methylglucoside ⇌ D-Glucose + Methanol | cytosol | 3.2.1.21 | 1423792_._3_._peg_._109 or 1423792_._3_._peg_._136 or 1423792_._3_._peg_._152 or 1423792_._3_._peg_._391 or 1423792_._3_._peg_._624 or 1423792_._3_._peg_._96 | -
Gal-beta1->3GalNAc-beta1->4Gal-beta1->4Glc-beta1->1'Cer galactohydrolase | H2O + GA1 ⇌ Galactose + GA2 | cytosol | 3.2.1.23 | 1423792_._3_._peg_._1049 or 1423792_._3_._peg_._153 or 1423792_._3_._peg_._1686 or 1423792_._3_._peg_._1738 or 1423792_._3_._peg_._284 or 1423792_._3_._peg_._90 | -
rxn06752 | H2O + GM2 ⇌ Neu5Ac + GA2 | cytosol | 3.2.1.18 | 1423792_._3_._peg_._109 or 1423792_._3_._peg_._136 or 1423792_._3_._peg_._152 or 1423792_._3_._peg_._391 or 1423792_._3_._peg_._624 or 1423792_._3_._peg_._96 | -
rxn06394 | Neu5Ac + LacCer ⇌ H2O + GM3 | cytosol | 3.2.1.18 | 1423792_._3_._peg_._109 or 1423792_._3_._peg_._136 or 1423792_._3_._peg_._152 or 1423792_._3_._peg_._391 or 1423792_._3_._peg_._624 or 1423792_._3_._peg_._96 | -
rxn03467 | H2O + GT1b ⇌ Neu5Ac + GD1b | cytosol | 3.2.1.18 | 1423792_._3_._peg_._109 or 1423792_._3_._peg_._136 or 1423792_._3_._peg_._152 or 1423792_._3_._peg_._391 or 1423792_._3_._peg_._624 or 1423792_._3_._peg_._96 | -
rxn06760 | Neu5Ac + GM1 ⇌ H2O + GD1a | cytosol | 3.2.1.18 | 1423792_._3_._peg_._109 or 1423792_._3_._peg_._136 or 1423792_._3_._peg_._152 or 1423792_._3_._peg_._391 or 1423792_._3_._peg_._624 or 1423792_._3_._peg_._96 | -
rxn03185 | CMP-N-acetylneuraminate + GD1a ⇌ CMP + H+ + GT1b | cytosol | 2.4.99.8 | 1423792_._3_._peg_._2520 | -
rxn06759 | CMP-N-acetylneuraminate + GM1 ⇌ CMP + H+ + GD1b | cytosol | 2.4.99.8 | 1423792_._3_._peg_._2520 | -
2-oxoglutarate:[dihydrolipoyllysine-residue succinyltransferase]-lipoyllysine 2-oxidoreductase (decarboxylating, acceptor-succinylating) | 2-Oxoglutarate + H+ + Lipoamide ⇌ CO2 + S-Succinyldihydrolipoamide | cytosol | 1.2.4.2 | 1423792_._3_._peg_._1527 | -
ATP:nucleoside-phosphate phosphotransferase | ATP + Nucleoside phosphate ⇌ ADP + NDP | cytosol | 2.7.4.4 | 1423792_._3_._peg_._2527 | -
myristoyl-lipoteichoic acid synthesis (n=24), unlinked, D-alanine substituted | 24 ATP + 24 D-Alanine + Myristoyllipoteichoic acid (n=24), linked, unsubstituted → 24 PPi + 24 AMP + 50 H+ + Myristoyllipoteichoic acid (n=24), linked, D-alanine substituted | cytosol | - | 1423792_._3_._peg_._3263 | -
CDP-diacylglycerol synthetase (n-C14:1) | CTP + 1,2-ditetradec-7-enoyl-sn-glycerol 3-phosphate ⇌ PPi + H+ + CDP-1,2-ditetradec-7-enoylglycerol | cytosol | 2.7.7.41 | 1423792_._3_._peg_._2577 | -
NADH dehydrogenase (menaquinone-8 & 0 protons) | NADH + H+ + Menaquinone 8 → NAD + Menaquinol 8 | cytosol | 1.6.5.3 | 1423792_._3_._peg_._1280 | -
quinone reductase | NADH + H+ + 2-Demethylmenaquinone 8 → NAD + 2-Demethylmenaquinol 8 | cytosol | 1.6.5.2, 1.6.5.3 | 1423792_._3_._peg_._1280 | -
rxn02687 | NAD + (R)-Mandelate ⇌ NADH + H+ + Benzoylformate | cytosol | 1.1.1.379, 1.2.1.- | 1423792_._3_._peg_._1981 | -
ATP:sedoheptulose 1-phosphotransferase | ATP + Volemulose ⇌ ADP + Sedoheptulose 1-phosphate | cytosol | 2.7.1.3 | 1423792_._3_._peg_._931 | -
reduced-riboflavin:NAD+ oxidoreductase | NADH + 2 H+ + Riboflavin ⇌ NAD + Reduced riboflavin | cytosol | 1.5.1.30, 1.5.1.41 | 1423792_._3_._peg_._2518 | -
2-Acetolactate carboxy-lyase | H+ + ALCTT → CO2 + ACTN | cytosol | 4.1.1.5 | 1423792_._3_._peg_._1697 | -
NAD kinase (dTTP) | NAD + TTP ⇌ NADP + H+ + dTDP | cytosol | 2.7.1.23 | 1423792_._3_._peg_._2284 | -
methionyl aminopeptidase | H2O + gly-pro-L → Glycine + L-Proline | cytosol | - | 1423792_._3_._peg_._2222 or 1423792_._3_._peg_._1683 or 1423792_._3_._peg_._1994 or 1423792_._3_._peg_._1994 | -
isotetradecanoyl-phosphatidate cytidylyltransferase | CTP + 1,2-diisotetradecanoyl-sn-glycerol 3-phosphate ⇌ PPi + H+ + CDP-1,2-diisotetradecanoylglycerol | cytosol | 2.7.7.41 | 1423792_._3_._peg_._2577 | -
lactate oxidation | L-Lactate + Ubiquinone-8 → Pyruvate + Ubiquinol-8 | cytosol | 1.1.2.3 | 1423792_._3_._peg_._1073 or 1423792_._3_._peg_._1202 or 1423792_._3_._peg_._2115 | -
2-Acetolactate pyruvate-lyase (carboxylating) | TPP + ALCTT ⇌ Pyruvate + 2-Hydroxyethyl-ThPP | cytosol | 2.2.1.6 | 1423792_._3_._peg_._1698 | -
Biuret amidohydrolase | H2O + H+ + Biuret ⇌ CO2 + NH3 + Urea | cytosol | 3.5.1.84 | 1423792_._3_._peg_._1369 | -
D-ribose aldose-ketose-isomerase | D-Ribose ⇌ D-Ribulose | cytosol | 5.3.1.20 | 1423792_._3_._peg_._405 | -
isopentadecanoyl-lipoteichoic acid synthesis (n=24), unlinked, D-alanine substituted | 24 ATP + 24 D-Alanine + Isopentadecanoyllipoteichoic acid (n=24), linked, unsubstituted → 24 PPi + 24 AMP + 48 H+ + Isopentadecanoyllipoteichoic acid (n=24), linked, D-alanine substituted | cytosol | - | 1423792_._3_._peg_._3263 | -
14-methyl-trans-pentadec-2-enoyl-ACP:NAD+ oxidoreductase (A-specific) | NADH + H+ + 14-methyl-trans-pentadec-2-enoyl-ACP → NAD + 14-methyl-pentadecanoyl-ACP | cytosol | 1.3.1.0 | 1423792_._3_._peg_._868 | -
Undecaprenyl-diphospho-N-acetylmuramoyl-(N-acetylglucosamine)- | ATP + NH3 + Undecaprenyl-diphospho-N-acetylmuramoyl-(N-acetylglucosamine)-L-alanyl-D-glutamyl-L-lysyl-D-alanyl-D-alanine → ADP + Phosphate + H+ + Undecaprenyl-diphospho-N-acetylmuramoyl-(N-acetylglucosamine)-L-alanyl-D-glutaminyl-L-lysyl-D-alanyl-D-alanine | cytosol | 6.3.1.2 | 1423792_._3_._peg_._2502 | -
10-methyl-trans-undec-2-enoyl-ACP:NAD+ oxidoreductase (A-specific) | NADH + H+ + 10-methyl-trans-undec-2-enoyl-ACP → NAD + 10-methyl-undecanoyl-ACP | cytosol | 1.3.1.0 | 1423792_._3_._peg_._868 | -
10-methyl-undecanoyl-ACP:malonyl-[acyl-carrier-protein] C-acyltransferase (decarboxylating) | Malonyl-acyl-carrierprotein- + 10-methyl-undecanoyl-ACP → CO2 + ACP + 12-methyl-3-oxo-tridecanoyl-ACP | cytosol | 2.3.1.0 | 1423792_._3_._peg_._858 and 1423792_._3_._peg_._862 | -
6-methyl-trans-hept-2-enoyl-ACP:NAD+ oxidoreductase (A-specific) | NADH + H+ + 6-methyl-trans-hept-2-enoyl-ACP → NAD + 6-methyl-heptanoyl-ACP | cytosol | 1.3.1.0 | 1423792_._3_._peg_._868 | -
6-methyl-heptanoyl-ACP:malonyl-[acyl-carrier-protein] C-acyltransferase (decarboxylating) | Malonyl-acyl-carrierprotein- + 6-methyl-heptanoyl-ACP → CO2 + ACP + 8-methyl-3-oxo-nonanoyl-ACP | cytosol | 2.3.1.0 | 1423792_._3_._peg_._858 and 1423792_._3_._peg_._862 | -
guanylate kinase (GMP:dATP) | H+ + dATP + GMP ⇌ GDP + dADP | cytosol | - | 1423792_._3_._peg_._2527 | -
rxn03282 | NAD + 5beta-Cholestane-3alpha,7alpha,26-triol ⇌ NADH + H+ + 3alpha,7alpha-Dihydroxy-5beta-cholestan-26-al | cytosol | 1.1.1.1 | 1423792_._3_._peg_._1896 or 1423792_._3_._peg_._2196 or 1423792_._3_._peg_._2460 or 1423792_._3_._peg_._2824 | -
Isomaltose 6-alpha-D-glucanohydrolase | H2O + Brachiose → 2 D-Glucose | cytosol | 3.2.1.10 | 1423792_._3_._peg_._124 or 1423792_._3_._peg_._1980 or 1423792_._3_._peg_._2837 or 1423792_._3_._peg_._3224 | -
RNA transcription | → RNA transcription | cytosol | - | 1423792_._3_._peg_._1110 and 1423792_._3_._peg_._1112 and 1423792_._3_._peg_._1571 and 1423792_._3_._peg_._2109 and 1423792_._3_._peg_._2110 and 1423792_._3_._peg_._2155 and 1423792_._3_._peg_._2550 and 1423792_._3_._peg_._2584 and 1423792_._3_._peg_._2711 | -
N-Methylhexanamide amidohydrolase | H2O + N-Methylhexanamide ⇌ Methanamine + Hexanoate | cytosol | 3.5.1.39 | 1423792_._3_._peg_._2301 | -
CDP-diacylglycerol synthetase (n-C12:0) | CTP + 1,2-didodecanoyl-sn-glycerol 3-phosphate ⇌ PPi + H+ + CDP-1,2-didodecanoylglycerol | cytosol | 2.7.7.41 | 1423792_._3_._peg_._2577 | -
UDP-glucose:1,2-diacyl-3-O-(alpha-D-glucopyranosyl)-sn-glycerol (1->2) glucosyltransferase | UDP-glucose + 1,2-Diacyl-3-O-(alpha-D-glucopyranosyl)-sn-glycerol ⇌ UDP + Glcalpha1->2Glcalpha1->3acyl2Gro | cytosol | 2.4.1.208 | 1423792_._3_._peg_._2760 or 1423792_._3_._peg_._345 | -
alpha-D-Hexose 1-phosphate 1,6-phosphomutase | alpha-D-Hexose 1-phosphate ⇌ alpha-D-Hexose 6-phosphate | cytosol | 5.4.2.2 | 1423792_._3_._peg_._2074 or 1423792_._3_._peg_._3231 or 1423792_._3_._peg_._338 | -
isotetradecanoyl-lipoteichoic acid synthesis (n=24), unlinked, D-alanine substituted | 24 ATP + 24 D-Alanine + Isotetradecanoyllipoteichoic acid (n=24), linked, unsubstituted → 24 PPi + 24 AMP + 48 H+ + Isotetradecanoyllipoteichoic acid (n=24), linked, D-alanine substituted | cytosol | - | 1423792_._3_._peg_._3263 | -
aminopeptidase | H2O + Ala-Leu → L-Alanine + L-Leucine | cytosol | 3.4.13.18 | 1423792_._3_._peg_._2222 or 1423792_._3_._peg_._1683 or 1423792_._3_._peg_._1994 or 1423792_._3_._peg_._1994 | -
Secondary_alcohol:NAD+ oxidoreductase | NAD + Secondary alcohol ⇌ NADH + H+ + Ketone | cytosol | 1.1.1.1 | 1423792_._3_._peg_._1896 or 1423792_._3_._peg_._2196 or 1423792_._3_._peg_._2460 or 1423792_._3_._peg_._2824 | -
myristoyl-lipoteichoic acid synthesis (n=24), linked, glucose substituted | 24 UDP-glucose + Myristoyllipoteichoic acid (n=24), linked, unsubstituted ⇌ 24 UDP + Myristoyllipoteichoic acid (n=24), linked, glucose substituted | cytosol | 2.4.1.52 | 1423792_._3_._peg_._2928 | -
Protein biosynthesis | → Protein biosynthesis | cytosol | - | (1423792_._3_._peg_._1996 or 1423792_._3_._peg_._2394) and 1423792_._3_._peg_._1186 and 1423792_._3_._peg_._1210 and 1423792_._3_._peg_._1215 and 1423792_._3_._peg_._1231 and 1423792_._3_._peg_._1355 and 1423792_._3_._peg_._1356 and 1423792_._3_._peg_._1389 and 1423792_._3_._peg_._1418 and 1423792_._3_._peg_._1424 and 1423792_._3_._peg_._1494 and 1423792_._3_._peg_._1495 and 1423792_._3_._peg_._1497 and 1423792_._3_._peg_._1520 and 1423792_._3_._peg_._1572 and 1423792_._3_._peg_._1633 and 1423792_._3_._peg_._1653 and 1423792_._3_._peg_._2119 and 1423792_._3_._peg_._2120 and 1423792_._3_._peg_._2129 and 1423792_._3_._peg_._2130 and 1423792_._3_._peg_._2131 and 1423792_._3_._peg_._2132 and 1423792_._3_._peg_._2133 and 1423792_._3_._peg_._2134 and 1423792_._3_._peg_._2135 and 1423792_._3_._peg_._2136 and 1423792_._3_._peg_._2137 and 1423792_._3_._peg_._2138 and 1423792_._3_._peg_._2139 and 1423792_._3_._peg_._2140 and 1423792_._3_._peg_._2141 and 1423792_._3_._peg_._2142 and 1423792_._3_._peg_._2143 and 1423792_._3_._peg_._2144 and 1423792_._3_._peg_._2145 and 1423792_._3_._peg_._2146 and 1423792_._3_._peg_._2147 and 1423792_._3_._peg_._2148 and 1423792_._3_._peg_._2153 and 1423792_._3_._peg_._2154 and 1423792_._3_._peg_._2156 and 1423792_._3_._peg_._2190 and 1423792_._3_._peg_._2191 and 1423792_._3_._peg_._2291 and 1423792_._3_._peg_._2388 and 1423792_._3_._peg_._2389 and 1423792_._3_._peg_._2399 and 1423792_._3_._peg_._2485 and 1423792_._3_._peg_._2486 and 1423792_._3_._peg_._2512 and 1423792_._3_._peg_._2514 and 1423792_._3_._peg_._2531 and 1423792_._3_._peg_._2538 and 1423792_._3_._peg_._2555 and 1423792_._3_._peg_._2559 and 1423792_._3_._peg_._2572 and 1423792_._3_._peg_._2691 and 1423792_._3_._peg_._2692 and 1423792_._3_._peg_._2698 and 1423792_._3_._peg_._2708 and 1423792_._3_._peg_._2709 and 1423792_._3_._peg_._3069 and 1423792_._3_._peg_._3108 and 1423792_._3_._peg_._3110 and 1423792_._3_._peg_._3200 and 1423792_._3_._peg_._3201 and 1423792_._3_._peg_._3202 and 1423792_._3_._peg_._3250 and 1423792_._3_._peg_._573 and 1423792_._3_._peg_._596 and 1423792_._3_._peg_._632 and 1423792_._3_._peg_._952 | -
CDP-diacylglycerol synthetase (n-C16:1) | CTP + 1,2-dihexadec-9-enoyl-sn-glycerol 3-phosphate ⇌ PPi + H+ + CDP-1,2-dihexadec-9-enoylglycerol | cytosol | 2.7.7.41 | 1423792_._3_._peg_._2577 | -
anteisopentadecanoyl-phosphatidate cytidylyltransferase | CTP + 1,2-dianteisopentadecanoyl-sn-glycerol 3-phosphate ⇌ PPi + H+ + CDP-1,2-dianteisopentadecanoylglycerol | cytosol | 2.7.7.41 | 1423792_._3_._peg_._2577 | -
palmitoyl-lipoteichoic acid synthesis (n=24), unlinked, D-alanine substituted | 24 ATP + 24 D-Alanine + Palmitoyllipoteichoic acid (n=24), linked, unsubstituted → 24 PPi + 24 AMP + 48 H+ + Palmitoyllipoteichoic acid (n=24), linked, D-alanine substituted | cytosol | - | 1423792_._3_._peg_._3263 | -
isohexadecanoyl-lipoteichoic acid synthesis (n=24), unlinked, D-alanine substituted | 24 ATP + 24 D-Alanine + Isohexadecanoyllipoteichoic acid (n=24), linked, unsubstituted → 24 PPi + 24 AMP + 48 H+ + Isohexadecanoyllipoteichoic acid (n=24), linked, D-alanine substituted | cytosol | - | 1423792_._3_._peg_._3263 | -
Maltodextrin glucosidase (dextrin) | 5 H2O + Dextrin → 6 D-Glucose | cytosol | - | 1423792_._3_._peg_._124 or 1423792_._3_._peg_._1980 or 1423792_._3_._peg_._2837 or 1423792_._3_._peg_._3224 | -
anteisopentadecanoyl-lipoteichoic acid synthesis (n=24), linked, glucose substituted | 24 UDP-glucose + Anteisopentadecanoyllipoteichoic acid (n=24), linked, unsubstituted ⇌ 24 UDP + Anteisopentadecanoyllipoteichoic acid (n=24), linked, glucose substituted | cytosol | 2.4.1.52 | 1423792_._3_._peg_._2928 | -
UDPglucosamine 4-epimerase | UDP-glucosamine ⇌ UDP-galactosamine | cytosol | 5.1.3.16 | 1423792_._3_._peg_._2608 | -
Arbutin 6-phosphate glucohydrolase | H2O + Arbutin-6P ⇌ D-glucose-6-phosphate + Quinol | cytosol | 3.2.1.86 | 1423792_._3_._peg_._1000 or 1423792_._3_._peg_._103 or 1423792_._3_._peg_._104 or 1423792_._3_._peg_._105 or 1423792_._3_._peg_._1067 or 1423792_._3_._peg_._127 or 1423792_._3_._peg_._132 or 1423792_._3_._peg_._175 or 1423792_._3_._peg_._21 or 1423792_._3_._peg_._2113 or 1423792_._3_._peg_._272 or 1423792_._3_._peg_._289 or 1423792_._3_._peg_._306 or 1423792_._3_._peg_._38 or 1423792_._3_._peg_._47 or 1423792_._3_._peg_._691 or 1423792_._3_._peg_._825 | -
6-phospho-beta-glucosidase | H2O + Salicin-6P → D-glucose-6-phosphate + Saligenin | cytosol | - | 1423792_._3_._peg_._1000 or 1423792_._3_._peg_._103 or 1423792_._3_._peg_._104 or 1423792_._3_._peg_._105 or 1423792_._3_._peg_._1067 or 1423792_._3_._peg_._127 or 1423792_._3_._peg_._132 or 1423792_._3_._peg_._175 or 1423792_._3_._peg_._21 or 1423792_._3_._peg_._2113 or 1423792_._3_._peg_._272 or 1423792_._3_._peg_._289 or 1423792_._3_._peg_._306 or 1423792_._3_._peg_._38 or 1423792_._3_._peg_._47 or 1423792_._3_._peg_._691 or 1423792_._3_._peg_._825 | -
citrate oxaloacetate-lyase (forming acetate from the pro-S carboxymethyl group of citrate) | Citrate ⇌ Acetate + Oxaloacetate | cytosol | 4.1.3.6 | 1423792_._3_._peg_._1848 or 1423792_._3_._peg_._1849 or 1423792_._3_._peg_._1847 | -
ATP:erythritol 4-phosphotransferase | ATP + Phycite ⇌ ADP + D-Erythritol 4-phosphate | cytosol | 2.7.1.27 | 1423792_._3_._peg_._16 or 1423792_._3_._peg_._260 | -
3-Oxooctodecanoyl-ACP:malonyl-[acyl-carrier-protein] C-acyltransferase (decarboxylating) | hexadecanoyl-acp + Malonyl-acyl-carrierprotein- → CO2 + ACP + 3-Oxooctodecanoyl-ACP | cytosol | 2.3.1.0 | 1423792_._3_._peg_._858 and 1423792_._3_._peg_._862 | -
rxn04132 | H2O + 5-Hydroxyisourate → CO2 + H+ + (R)-Allantoin | cytosol | - | - | -
L-Lactate dehydrogenase (menaquinone) | L-Lactate + Menaquinone 8 → Pyruvate + Menaquinol 8 | cytosol | 1.1.2.3 | 1423792_._3_._peg_._1073 or 1423792_._3_._peg_._1202 or 1423792_._3_._peg_._2115 | -
anteisopentadecanoyl-lipoteichoic acid synthesis (n=24), unlinked, D-alanine substituted | 24 ATP + 24 D-Alanine + Anteisopentadecanoyllipoteichoic acid (n=24), linked, unsubstituted → 24 PPi + 24 AMP + 47 H+ + Anteisopentadecanoyllipoteichoic acid (n=24), linked, D-alanine substituted | cytosol | - | 1423792_._3_._peg_._3263 | -
ATP:protein-L-histidine N(pi)-phosphotransferase | ATP + Protein histidine ⇌ ADP + H+ + Protein N-pros-phosphohistidine | cytosol | 2.7.13.1 | 1423792_._3_._peg_._1922 or 1423792_._3_._peg_._3240 | -
isotetradecanoyl-lipoteichoic acid synthesis (n=24), linked, glucose substituted | 24 UDP-glucose + Isotetradecanoyllipoteichoic acid (n=24), linked, unsubstituted ⇌ 24 UDP + Isotetradecanoyllipoteichoic acid (n=24), linked, glucose substituted | cytosol | 2.4.1.52 | 1423792_._3_._peg_._2928 | -
CDP-diacylglycerol synthetase (n-C18:1) | CTP + 1,2-dioctadec-11-enoyl-sn-glycerol 3-phosphate ⇌ PPi + H+ + CDP-1,2-dioctadec-11-enoylglycerol | cytosol | 2.7.7.41 | 1423792_._3_._peg_._2577 | -
rxn06750 | CMP-N-acetylneuraminate + GM2 ⇌ CMP + H+ + GD2 | cytosol | 2.4.99.8 | 1423792_._3_._peg_._2520 | -
malonate carboxy-lyase (biotin-independent/biotin-dependent) | H+ + Malonate → CO2 + Acetate | cytosol | 4.1.1.88, 4.1.1.89 | 1423792_._3_._peg_._210 and 1423792_._3_._peg_._211 and 1423792_._3_._peg_._212 and 1423792_._3_._peg_._212 | -
CDP-diacylglycerol synthetase (n-C16:0) | CTP + 1,2-dihexadecanoyl-sn-glycerol 3-phosphate ⇌ PPi + H+ + CDP-1,2-dihexadecanoylglycerol | cytosol | 2.7.7.41 | 1423792_._3_._peg_._2577 | -
4-methyl-trans-pent-2-enoyl-ACP:NAD+ oxidoreductase (A-specific) | NADH + H+ + 4-methyl-trans-pent-2-enoyl-ACP → NAD + 4-methyl-pentanoyl-ACP | cytosol | 1.3.1.0 | 1423792_._3_._peg_._868 | -
4-methyl-pentanoyl-ACP:malonyl-[acyl-carrier-protein] C-acyltransferase (decarboxylating) | Malonyl-acyl-carrierprotein- + 4-methyl-pentanoyl-ACP → CO2 + ACP + 6-methyl-3-oxo-heptanoyl-ACP | cytosol | 2.3.1.0 | 1423792_._3_._peg_._858 and 1423792_._3_._peg_._862 | -
12-methyl-trans-tridec-2-enoyl-ACP:NAD+ oxidoreductase (A-specific) | NADH + H+ + 12-methyl-trans-tridec-2-enoyl-ACP → NAD + 12-methyl-tridecanoyl-ACP | cytosol | 1.3.1.0 | 1423792_._3_._peg_._868 | -
12-methyl-tridecanoyl-ACP:malonyl-[acyl-carrier-protein] C-acyltransferase (decarboxylating) | Malonyl-acyl-carrierprotein- + 12-methyl-tridecanoyl-ACP → CO2 + ACP + 14-methyl-3-oxo-pentadecanoyl-ACP | cytosol | 2.3.1.0 | 1423792_._3_._peg_._858 and 1423792_._3_._peg_._862 | -
[Protein]-L-serine epimerase | Protein serine ⇌ [Protein]-D-serine | cytosol | 5.1.1.16 | 1423792_._3_._peg_._2423 | -
ADP:D-ribose-5-phosphate adenylyltransferase | ADP + ribose-5-phosphate ⇌ Phosphate + ADPribose | cytosol | 2.7.7.35 | 1423792_._3_._peg_._2919 | -
CMP-N-acetylneuraminate:alpha-N-acetylneuraminyl-2,3-beta-D-galactoside alpha-2,8-N-acetylneuraminyltransferase | CMP-N-acetylneuraminate + alpha-N-Acetylneuraminyl-2,3-beta-D-galactosyl-R ⇌ CMP + H+ + alpha-N-Acetylneuraminyl-2,8-alpha-N-acetylneuraminyl-2,3-beta-D- galactosyl-R | cytosol | 2.4.99.8 | 1423792_._3_._peg_._2520 | -
isohexadecanoyl-lipoteichoic acid synthesis (n=24), linked, glucose substituted | 24 UDP-glucose + Isohexadecanoyllipoteichoic acid (n=24), linked, unsubstituted ⇌ 24 UDP + Isohexadecanoyllipoteichoic acid (n=24), linked, glucose substituted | cytosol | 2.4.1.52 | 1423792_._3_._peg_._2928 | -
Lysolecithin 2,3-acylmutase | 3-Lysolecithin ⇌ 2-Lysolecithin | cytosol | 5.4.1.1 | 1423792_._3_._peg_._2332 or 1423792_._3_._peg_._2377 | -
CoA,glutathione:NADP+ oxidoreductase (disulfide-forming) | NADP + CoA + GSH ⇌ NADPH + CoA-glutathione | cytosol | 1.8.1.10 | 1423792_._3_._peg_._1601 | -
isopentadecanoyl-phosphatidate cytidylyltransferase | CTP + 1,2-diisopentadecanoyl-sn-glycerol 3-phosphate ⇌ PPi + H+ + CDP-1,2-diisopentadecanoylglycerol | cytosol | 2.7.7.41 | 1423792_._3_._peg_._2577 | -
3-Hydroxy-2-methylpropanoate:NAD+ oxidoreductase | NAD + 3-Hydroxyisobutyrate ⇌ NADH + H+ + 3-Oxo-2-methylpropanoate | cytosol | 1.1.1.31 | 1423792_._3_._peg_._874 | -
6-phospho-beta-D-glucosyl-(1->4)-D-glucose 6-phosphoglucohydrolase | H2O + cellobiose 6-phoshate → D-Glucose + D-glucose-6-phosphate | cytosol | 3.2.1.86 | (1423792_._3_._peg_._1000 or 1423792_._3_._peg_._103 or 1423792_._3_._peg_._104 or 1423792_._3_._peg_._105 or 1423792_._3_._peg_._1067 or 1423792_._3_._peg_._127 or 1423792_._3_._peg_._132 or 1423792_._3_._peg_._175 or 1423792_._3_._peg_._21 or 1423792_._3_._peg_._2113 or 1423792_._3_._peg_._272 or 1423792_._3_._peg_._289 or 1423792_._3_._peg_._306 or 1423792_._3_._peg_._38 or 1423792_._3_._peg_._47 or 1423792_._3_._peg_._691 or 1423792_._3_._peg_._825) or (1423792_._3_._peg_._1000 or 1423792_._3_._peg_._103 or 1423792_._3_._peg_._104 or 1423792_._3_._peg_._105 or 1423792_._3_._peg_._1067 or 1423792_._3_._peg_._127 or 1423792_._3_._peg_._132 or 1423792_._3_._peg_._175 or 1423792_._3_._peg_._21 or 1423792_._3_._peg_._2113 or 1423792_._3_._peg_._272 or 1423792_._3_._peg_._289 or 1423792_._3_._peg_._306 or 1423792_._3_._peg_._38 or 1423792_._3_._peg_._47 or 1423792_._3_._peg_._691 or 1423792_._3_._peg_._825) | -
8-methyl-trans-non-2-enoyl-ACP:NAD+ oxidoreductase (A-specific) | NADH + H+ + 8-methyl-trans-non-2-enoyl-ACP → NAD + 8-methyl-nonanoyl-ACP | cytosol | 1.3.1.0 | 1423792_._3_._peg_._868 | -
8-methyl-nonanoyl-ACP:malonyl-[acyl-carrier-protein] C-acyltransferase (decarboxylating) | Malonyl-acyl-carrierprotein- + 8-methyl-nonanoyl-ACP → CO2 + ACP + 10-methyl-3-oxo-undecanoyl-ACP | cytosol | 2.3.1.0 | 1423792_._3_._peg_._858 and 1423792_._3_._peg_._862 | -
Undecaprenyl-diphospho-N-acetylmuramoyl-(N-acetylglucosamine)- | ATP + NH3 + Undecaprenyl-diphospho-N-acetylmuramoyl--N-acetylglucosamine-L-ala-D-glu-meso-2-6-diaminopimeloyl-D-ala-D-ala → ADP + Phosphate + H+ + Undecaprenyl-diphospho-N-acetylmuramoyl-(N-acetylglucosamine)-L-alanyl-D-glutaminyl-meso-2,6-diaminopimeloyl-D-alanyl-D-alanine | cytosol | 6.3.1.2 | 1423792_._3_._peg_._2502 | -
adenylate kinase (Inorganic triphosphate) | AMP + Triphosphate ⇌ ADP + PPi | cytosol | - | 1423792_._3_._peg_._2150 | -
rxn04133 | H2O + 5-Hydroxyisourate → CO2 + H+ + Allantoin | cytosol | - | - | -
11-Deoxycorticosterone ketol-isomerase | DOC ⇌ 20-Hydroxy-3-oxopregn-4-en-21-al | cytosol | 5.3.1.21 | 1423792_._3_._peg_._239 | -
hydrogen peroxide reductase (thioredoxin) | H2O2 + trdrd → 2 H2O + trdox | cytosol | 1.11.1.- | Thioredoxin | -
Cystathionine L-homocysteine-lyase (deaminating) | H2O + Cystathionine → NH3 + Pyruvate + Homocysteine | cytosol | 4.4.1.8 | 1423792_._3_._peg_._363 or 1423792_._3_._peg_._982 | -
trans-Octodec-2-enoyl-ACP:NAD+ oxidoreductase (A-specific) | NADH + H+ + trans-Octodec-2-enoyl-ACP → NAD + Octodecanoyl-ACP | cytosol | 1.3.1.0 | 1423792_._3_._peg_._868 | -
CDP-diacylglycerol synthetase (n-C14:0) | CTP + 1,2-ditetradecanoyl-sn-glycerol 3-phosphate ⇌ PPi + H+ + CDP-1,2-ditetradecanoylglycerol | cytosol | 2.7.7.41 | 1423792_._3_._peg_._2577 | -
S-Alkyl-L-cysteine S-oxide alkyl-sulfenate-lyase | S-Alkyl-L-cysteine S-oxide ⇌ Dehydroalanine + Alkyl sulfenate | cytosol | 4.4.1.4 | 1423792_._3_._peg_._363 or 1423792_._3_._peg_._982 | -
2-dehydropantoate formaldehyde-lyase (3-methyl-2-oxobutanoate-forming) | 2-Dehydropantoate ⇌ Formaldehyde + 3-Methyl-2-oxobutanoate | cytosol | 2.1.2.11, 4.1.2.12 | 1423792_._3_._peg_._1946 | -
formaldehyde:NAD+ oxidoreductase (mycothiol-formylating) | NAD + Formaldehyde + Mycothiol ⇌ NADH + H+ + S-Formylmycothiol | cytosol | 1.2.1.-, 1.2.1.66 | 1423792_._3_._peg_._1981 | -
2-octaprenyl-6-methoxyphenol hydroxylase | O2 + 2-Octaprenyl-6-methoxyphenol → H2O + 2-Octaprenyl-6-methoxy-1,4-benzoquinone | cytosol | - | - | -
TECA4S | H2O + 30 UDP-glucose + 30 UDP-N-acetyl-D-galactosamine → 30 UDP + 30 H+ + 30 UMP + tcam | cytosol | - | - | -
Lysophospholipase L2 (2-acylglycerophosphoglycerol, n-C18:0) | H+ + ocdca + Glycerophosphoglycerol → H2O + 2-Acyl-sn-glycero-3-phosphoglycerol octadecanoyl | cytosol | 3.1.1.5 | - | -
Phospholipase A1 (phosphatidylglycerol, n-C18:0) (periplasm) | H+ + ocdca + 2-Acyl-sn-glycero-3-phosphoglycerol octadecanoyl → H2O + Phosphatidylglycerol dioctadecanoyl | cytosol | 3.1.1.32 | - | -
stearoyl-cardiolipin synthase | 2 Phosphatidylglycerol dioctadecanoyl → Glycerol + Stearoylcardiolipin (B. subtilis) | cytosol | - | - | -
Lysophospholipase L2 (2-acylglycerophosphoethanolamine, n-C18:0) | H+ + Glycerophosphoethanolamine + ocdca → H2O + 2-Acyl-sn-glycero-3-phosphoethanolamine (n-C18:0) | cytosol | 3.1.1.5 | - | -
Phospholipase A1 (phosphatidylethanolamine, n-C18:0) (periplasm) | H+ + ocdca + 2-Acyl-sn-glycero-3-phosphoethanolamine (n-C18:0) → H2O + phosphatidylethanolamine dioctadecanoyl | cytosol | 3.1.1.32 | - | -
Adenosine 3',5'-bisphosphate 3'-phosphohydrolase | H2O + Adenosine 3-5-bisphosphate → Phosphate + AMP | cytosol | 3.1.3.7 | - | -
2-octaprenylphenol hydroxylase | O2 + 2 2-Octaprenylphenol → 2 2-Octaprenyl-6-hydroxyphenol | cytosol | - | - | -
CDP-glycerol:poly(glycerophosphate) glycerophosphotransferase | 45 CDPglycerol + N-Acetyl-beta-D-mannosaminyl-1,4-N-acetyl-D- glucosaminyldiphosphoundecaprenol → 45 CMP + 45 H+ + Prenol-45n teichoic acid | cytosol | 2.7.8.12 | - | -
Poly(glycerol-phosphate) alpha-glucosyltransferase | 45 UDP-glucose + Prenol-45n teichoic acid ⇌ 45 UDP + Prenol-45n teichoic acid-glucose substituted | cytosol | 2.4.1.52 | 1423792_._3_._peg_._2928 | -
D-alanine-poly(phosphoribitol) ligase | 45 ATP + 45 D-Alanine + Prenol-45n teichoic acid → 45 PPi + 45 AMP + 90 H+ + Prenol-45n teichoic acid-alanine substituted | cytosol | 6.1.1.13 | 1423792_._3_._peg_._3260 and 1423792_._3_._peg_._3261 and 1423792_._3_._peg_._3263 | -
trans-hexaprenyltranstransferase | Isopentenyldiphosphate + all-trans-Hexaprenyl diphosphate → PPi + H+ + all-trans-Heptaprenyl diphosphate | cytosol | 2.5.1.-, 2.5.1.30 | - | -
rxn12008 | Isopentenyldiphosphate + all-trans-Heptaprenyl diphosphate → PPi + H+ + Farnesylfarnesylgeraniol | cytosol | 2.5.1.- | - | -
Methyltransferase | S-Adenosyl-L-methionine + Tetrahydropteroyltri-L-glutamate → S-Adenosyl-homocysteine + H+ + 5-Methyltetrahydropteroyltri-L-glutamate | cytosol | 2.1.1.- | 1423792_._3_._peg_._2006 | -
S-adenosylmethione:2-demthylmenaquinone methyltransferase (menaquinone 7) | S-Adenosyl-homocysteine + H+ + Menaquinone 7 → S-Adenosyl-L-methionine + 2dmmq7 | cytosol | - | - | -
1,4-dihydroxy-2-naphthoate octaprenyltransferase | NADH + CO2 + PPi + H+ + 2dmmq7 → NAD + 1-4-Dihydroxy-2-naphthoate + all-trans-Heptaprenyl diphosphate | cytosol | - | - | -
biotin-carboxyl-carrier-protein:carbon-dioxide ligase (ADP-forming) | ATP + H2CO3 + Holo-[carboxylase] ⇌ ADP + Phosphate + H+ + Carboxybiotin-carboxyl-carrier protein | cytosol | 6.3.4.14 | 1423792_._3_._peg_._865 | -
Acetyl-CoA:carbon-dioxide ligase (ADP-forming) | Acetyl-CoA + Carboxybiotin-carboxyl-carrier protein → Malonyl-CoA + Holo-[carboxylase] | cytosol | 6.4.1.2 | 1423792_._3_._peg_._866 and 1423792_._3_._peg_._867 | -
glycogen synthase (ADPGlc) | ADPglucose + glycogen(n-1) ⇌ ADP + Glycogen | cytosol | 2.4.1.21 | 1423792_._3_._peg_._2029 | -
1,4-alpha-glucan-branching enzyme | Phosphate + Glycogen ⇌ Glucose-1-phosphate + glycogen(n-1) | cytosol | - | 1423792_._3_._peg_._2030 | -